Cysteine and methionine metabolism in Lactiplantibacillus plantarum WCFS1
Subsystem of LPL_RA5 (Devlin-Moyer/macaw), a genome-scale metabolic model of Lactiplantibacillus plantarum WCFS1. It holds 30 reactions and 29 genes.

- Orthophosphate + Diphosphate + S-Adenosyl-L-methionine ⇌ H2O + ATP + L-Methionine in the system. ATP:L-methionine S-adenosyltransferase (EC 2.5.1.6), encoded by lp_1301.
- S-Adenosyl-L-methionine + L-Homocysteine ⇌ S-Adenosyl-L-homocysteine + L-Methionine in the system. S-Adenosyl-L-methionine:L-homocysteine S-methyltransferase (EC 2.1.1.10), encoded by lp_1374 or lp_1298.
- H2O + S-Adenosyl-L-homocysteine ⇌ Adenine + S-Ribosyl-L-homocysteine in the system. S-Adenosyl-L-homocysteine homocysteinylribohydrolase (EC 3.2.2.9), encoded by lp_2181.
- H2O + 5'-Methylthioadenosine ⇌ Adenine + 5-Methylthio-D-ribose in the system. methylthioadenosine methylthioribohydrolase (EC 3.2.2.9, 3.2.2.16), encoded by lp_2181.
- S-Ribosyl-L-homocysteine ⇌ L-Homocysteine + (S)-4,5-Dihydroxypentane-2,3-dione in the system. S-(5-deoxy-D-ribos-5-yl)-L-homocysteine homocysteine-lyase [(4S)-4,5-dihydroxypentan-2,3-dione-forming] (EC 4.4.1.21), encoded by lp_0774.
- L-Homocysteine + 5-Methyltetrahydrofolate ⇌ L-Methionine + Tetrahydrofolate in the system. 5-Methyltetrahydrofolate:L-homocysteine S-methyltransferase (EC 2.1.1.13), encoded by lp_1374.
- H2O + L-Methionine → Ammonia + 2-Oxobutanoate + Methanethiol in the system. L-methionine methanethiol-lyase (deaminating;2-oxobutanoate-forming) (EC 4.4.1.11), encoded by lp_2634.
- H2O + O-Succinyl-L-homoserine ⇌ Ammonia + Succinate + 2-Oxobutanoate in the system. O-Succinyl-L-homoserine succinate-lyase (deaminating; 2-oxobutanoate-forming) (EC 2.5.1.48), encoded by lp_2634.
- Hydrogen sulfide + O-Succinyl-L-homoserine ⇌ Succinate + L-Homocysteine in the system. O4-succinyl-L-homoserine:hydrogen sulfide S-(3-amino-3-carboxypropyl)transferase; (EC 2.5.1.48, 2.5.1.-), encoded by lp_2634.
- L-Cysteine + O-Succinyl-L-homoserine ⇌ Succinate + L-Cystathionine in the system. O-Succinyl-L-homoserine succinate-lyase (adding cysteine) (EC 2.5.1.48), encoded by lp_2634.
- H2O + L-Cystathionine ⇌ Ammonia + Pyruvate + L-Homocysteine in the system. L-cystathionine L-homocysteine-lyase (deaminating; pyruvate-forming) (EC 4.4.1.8), encoded by lp_3517 or lp_2888 or lp_2751 or lp_2634.
- H2O + L-Cysteine ⇌ Ammonia + Pyruvate + Hydrogen sulfide in the system. L-cysteine hydrogen-sulfide-lyase (deaminating; pyruvate-forming) (EC 4.4.1.1, 4.4.1.8, 4.4.1.28), encoded by lp_3517 or lp_2888 or lp_2751 or lp_0255 or lp_2634.
- Hydrogen sulfide + O-Acetyl-L-homoserine ⇌ Acetate + L-Homocysteine in the system. O-acetyl-L-homoserine:hydrogen sulfide S-(3-amino-3-carboxypropyl)transferase; (EC 2.5.1.49), encoded by lp_2536.
- L-Cysteine + O-Acetyl-L-homoserine ⇌ Acetate + L-Cystathionine in the system. O-Acetyl-L-homoserine succinate-lyase (adding cysteine) (EC 2.5.1.48), encoded by lp_2634.
- L-Homocysteine + O-Acetyl-L-serine ⇌ Acetate + L-Cystathionine in the system. O3-acetyl-L-serine:L-homocysteine S-(2-amino-2-carboxyethyl)transferase (EC 2.5.1.134), encoded by lp_0256.
- L-Homocysteine + 5-Methyltetrahydropteroyltri-L-glutamate ⇌ L-Methionine + Tetrahydropteroyltri-L-glutamate in the system. 5-Methyltetrahydropteroyltri-L-glutamate:L-homocysteine S-methyltransferase (EC 2.1.1.14), encoded by lp_1375.
- L-Glutamate + 4-Methylthio-2-oxobutanoic acid ⇌ 2-Oxoglutarate + L-Methionine in the system. 2-keto-4-methylthiobutyrate transamination (EC 2.6.1.5, 2.6.1.57), encoded by lp_0339.
- 2-Oxoglutarate + L-Cysteine ⇌ Glutamate + Mercaptopyruvate in the system. L-cysteine:2-oxoglutarate aminotransferase (EC 2.6.1.1), encoded by lp_1739 or lp_1410.
- NADH + H+ + Mercaptopyruvate → NAD+ + 3-Mercaptolactate in the system. 3-Mercaptolactate:NAD+ oxidoreductase (EC 1.1.1.27), encoded by lp_0537 or lp_1101 or lp_1245 or lp_0350 or lp_2349.
- 2-Oxoglutarate + L-Cysteate ⇌ L-Glutamate + 3-Sulfopyruvate in the system. L-cysteate:2-oxoglutarate aminotransferase (EC 2.6.1.1), encoded by lp_1739 or lp_1410.
- 2-Oxoglutarate + 3-Sulfino-L-alanine ⇌ L-Glutamate + 3-Sulfinylpyruvate in the system. 3-sulfino-L-alanine:2-oxoglutarate aminotransferase (EC 2.6.1.1), encoded by lp_1739 or lp_1410.
- 2-Oxoglutarate + (S)-2-Aminobutanoate ⇌ L-Glutamate + 2-Oxobutanoate in the system. 2-aminobutanoate:2-oxoglutarate aminotransferase (EC 2.6.1.42), encoded by lp_2390.
- ATP + L-Glutamate + (S)-2-Aminobutanoate ⇌ ADP + Orthophosphate + gamma-L-Glutamyl-L-2-aminobutyrate in the system. L-glutamate:2-aminobutanoate gamma-ligase (ADP-forming) (EC 6.3.2.2), encoded by lp_2324.
- NAD+ + (S)-3-Sulfolactate ⇌ NADH + H+ + 3-Sulfopyruvate in the system. (R)-2-hydroxyacid:NAD+ oxidoreductase (EC 1.1.1.310), encoded by lp_2790.
- NAD+ + (2R)-3-Sulfolactate ⇌ NADH + H+ + 3-Sulfopyruvate in the system. (2R)-3-sulfolactate:NAD+ oxidoreductase (EC 1.1.1.37, 1.1.1.337), encoded by lp_1101 or lp_3150 or lp_1082.
- NADP+ + (2R)-3-Sulfolactate ⇌ NADPH + H+ + 3-Sulfopyruvate in the system. (2R)-3-sulfolactate:NADP+ oxidoreductase (EC 1.1.1.338), encoded by lp_3150 or lp_1082.
- Acetyl-CoA + L-Serine ⇌ CoA + O-Acetyl-L-serine in the system. acetyl-CoA:L-serine O-acetyltransferase (EC 2.3.1.30), encoded by lp_0254.
- Succinyl-CoA + L-Homoserine ⇌ CoA + O-Succinyl-L-homoserine in the system. Succinyl-CoA:L-homoserine O-succinyltransferase (EC 2.3.1.46), encoded by lp_2537.
- Thioredoxin + L-Methionine S-oxide → H2O + L-Methionine + Thioredoxin disulfide in the system. L-methionine:oxidized-thioredoxin S-oxidoreductase (EC 1.8.4.13, 1.8.4.14), encoded by lp_2330.
- H2O + L-Cystine → Ammonia + Pyruvate + Thiocysteine in the system. L-Cystine L-Cysteine-lyase (deaminating) (EC 4.4.1.1, 4.4.1.8), encoded by lp_3517 or lp_2888 or lp_2751 or lp_0255 or lp_2634.